One subsystem of Lactobacillus rhamnosus CASL (Tjmoutinho/Lactobacillus), a genome-scale metabolic model of Lacticaseibacillus rhamnosus CASL: 4 reactions and 2 genes.
The model file names no subsystems; reactions are grouped by the subsystem or pathway that their identifiers have in BiGG, VMH, KEGG or MetaCyc, so a group may be only a fragment of its pathway.

reaction | equation | compartment | EC | gene rule | PMID
5,6,7,8-tetrahydrobiopterin:NAD+ oxidoreductase | NADH + H+ + Dihydrobiopterin <=> NAD + Tetrahydrobiopterin | cytosol | 1.5.1.34, 1.6.99.7 | 1078018_._5_._peg_._2180 | -
5,6,7,8-tetrahydrobiopterin:NADP+ oxidoreductase | NADPH + H+ + Dihydrobiopterin <=> NADP + Tetrahydrobiopterin | cytosol | 1.5.1.34 | 1078018_._5_._peg_._2180 | -
7,8-dihydropteroate:L-glutamate ligase (ADP-forming) | ATP + L-Glutamate + Dihydropteroate => ADP + Phosphate + H+ + Dihydrofolate | cytosol | 6.3.2.12, 6.3.2.17 | 1078018_._5_._peg_._2490 and 1078018_._5_._peg_._2490 | -
Tetrahydrofolate:L-glutamate gamma-ligase (ADP-forming) | ATP + L-Glutamate + Tetrahydrofolate => ADP + Phosphate + H+ + THF-L-glutamate | cytosol | 6.3.2.17 | 1078018_._5_._peg_._2490 and 1078018_._5_._peg_._2490 | -

Genes: 1078018_._5_._peg_._2180, 1078018_._5_._peg_._2490

Subsystem: Folate biosynthesis